One subsystem of Rickettsia_prowazekii_str._Madrid_E_SEED_model (yw595/SEED), a genome-scale metabolic model of Rickettsia prowazekii str. Madrid E: 4 reactions and 4 genes.
The model file names no subsystems; reactions are grouped by the subsystem or pathway that their identifiers have in BiGG, VMH, KEGG or MetaCyc, so a group may be only a fragment of its pathway.

1. Acetyl-CoA:D-glucosamine-1-phosphate N-acetyltransferase, EC 2.3.1.4
   Acetyl-CoA + D-Glucosamine1-phosphate → CoA + H+ + N-Acetyl-D-glucosamine1-phosphate  (cytosol)
   Genes: peg.438

2. Phosphoenolpyruvate:UDP-N-acetyl-D-glucosamine, EC 2.5.1.7
   UDP-N-acetylglucosamine + Phosphoenolpyruvate ⇌ Phosphate + H+ + UDP-N-acetylglucosamine enolpyruvate  (cytosol)
   Genes: peg.554

3. UDP-N-acetylmuramate:NADP+ oxidoreductase, EC 1.1.1.158, 1.3.1.98
   NADPH + H+ + UDP-N-acetylglucosamine enolpyruvate → NADP + UDP-MurNAc  (cytosol)
   Genes: peg.237

4. D-Glucosamine 1-phosphate 1,6-phosphomutase, EC 5.4.2.2
   D-Glucosamine1-phosphate ⇌ D-Glucosamine phosphate  (cytosol)
   Genes: GAPFILLING

Subsystem: Amino sugar and nucleotide sugar metabolism